Organism: Drosophila melanogaster
Category: Metabolic

Description
A triglyceride (TG, triacylglycerol, TAG, or triacylglyceride) is an ester derived from glycerol and three fatty acids. Triglycerides are the main constituents of body fat in humans and other animals, as well as vegetable fat (Wikipedia). De novo biosynthesis of triglycerides is also known as the phosphatidic acid pathway. All membrane-localized enzymes are coloured dark green in the image. First, dihydroxyacetone phosphate (or glycerone phosphate) from glycolysis is used by the cytoplasmic enzyme glycerol-3-phosphate dehydrogenase [NAD(+)] to synthesize sn-glycerol 3-phosphate. Second, the mitochondrial outer membrane enzyme glycerol-3-phosphate acyltransferase esterifies an acyl-group to the sn-1 position of sn-glycerol 3-phosphate to form 1-acyl-sn-glycerol 3-phosphate (lysophosphatidic acid or LPA). The next three steps are localized to the endoplasmic reticulum membrane. The enzyme 1-acyl-sn-glycerol-3-phosphate acyltransferase converts LPA into phosphatidic acid (1,2-diacyl-sn-glycerol 3-phosphate) by esterifying an acyl-group to the sn-2 position of the glycerol backbone. Next, phosphatidate phosphatase catalyzes the conversion of phosphatidic acid into diacylglycerol. Last, the enzyme diacylglycerol O-acyltransferase synthesizes triacylglycerol from diacylglycerol and a fatty acyl-CoA.

Reactions and transport
1. NADH + Dihydroxyacetone phosphate + Hydrogen Ion => NAD + Glycerol 3-phosphate; catalyst: Glycerol-3-phosphate dehydrogenase [NAD(+)], cytoplasmic (Gpdh)
2. Palmitoleyl-CoA + Glycerol 3-phosphate => Coenzyme A + LPA(16:1(9Z)/0:0); catalyst: BcDNA.GH07066 (mino)
3. Transport: LPA(16:1(9Z)/0:0) [Mitochondrial Outer Membrane] => LPA(16:1(9Z)/0:0) [Endoplasmic Reticulum Membrane]
4. Linoleoyl-CoA + LPA(16:1(9Z)/0:0) => Coenzyme A + PA(16:1(9Z)/18:2(9Z,12Z)); catalyst: 1-acyl-sn-glycerol-3-phosphate acyltransferase (Agpat1)
5. PA(16:1(9Z)/18:2(9Z,12Z)) + Water => DG(16:1(9Z)/18:2(9Z,12Z)/0:0) + Phosphate; catalyst: Phosphatidate phosphatase (wun)
6. Linoleoyl-CoA + DG(16:1(9Z)/18:2(9Z,12Z)/0:0) => Coenzyme A + TG(16:1(9Z)/18:2(9Z,12Z)/18:2(9Z,12Z))[iso3]; catalyst: O-acyltransferase (CG8112)

Linked pathways
Glycolysis via Dihydroxyacetone phosphate

Proteins
Putative phosphatidate phosphatase (wun, Q9V576); BcDNA.GH07066 (mino, Q9Y137); O-acyltransferase (CG8112, Q8MYW9); 1-acyl-sn-glycerol-3-phosphate acyltransferase (Agpat1, Q9VYJ4); Glycerol-3-phosphate dehydrogenase [NAD(+)], cytoplasmic (Gpdh, Q9VML0)

Metabolites
Coenzyme A; DG(16:1(9Z)/18:2(9Z,12Z)/0:0); Dihydroxyacetone phosphate; Glycerol 3-phosphate; Hydrogen Ion; LPA(16:1(9Z)/0:0); Linoleoyl-CoA; NAD; NADH; PA(16:1(9Z)/18:2(9Z,12Z)); Palmitoleyl-CoA; Phosphate; TG(16:1(9Z)/18:2(9Z,12Z)/18:2(9Z,12Z))[iso3]; Water

Pathway: De Novo Triacylglycerol Biosynthesis TG(16:1(9Z)/18:2(9Z,12Z)/18:2(9Z,12Z)) (SMP0096027, PW097050)